Biosynthesis of nucleotide sugars - Bacillus thuringiensis HD-789
KEGG pathway btn01250
Organism: Bacillus thuringiensis HD-789 (Prokaryotes > Bacteria > Bacilli > Bacillus)
Projected from a reference pathway through KEGG orthologs, so not all of it need apply to this organism.
Class: Pathway map

[UDP-MurNAc biosynthesis, Fru-6P => UDP-MurNAc (module M00995, complete in this genome)]
(1) D-Fructose 6-phosphate => D-Glucosamine 6-phosphate. L-Glutamine + D-Fructose 6-phosphate <=> L-Glutamate + D-Glucosamine 6-phosphate (R00768, EC 2.6.1.16). Catalysed by glutamine---fructose-6-phosphate transaminase (isomerizing): BTF1_26825.
(2) D-Glucosamine 6-phosphate => alpha-D-Glucosamine 1-phosphate. alpha-D-Glucosamine 1-phosphate <=> D-Glucosamine 6-phosphate (R02060, EC 5.4.2.10). Catalysed by phosphoglucosamine mutase: glmM (BTF1_26815).
(3) alpha-D-Glucosamine 1-phosphate => N-Acetyl-alpha-D-glucosamine 1-phosphate. Acetyl-CoA + alpha-D-Glucosamine 1-phosphate <=> CoA + N-Acetyl-alpha-D-glucosamine 1-phosphate (R05332, EC 2.3.1.157). Catalysed by bifunctional UDP-N-acetylglucosamine pyrophosphorylase / glucosamine-1-phosphate N-acetyltransferase: glmU (BTF1_26270).
(4) N-Acetyl-alpha-D-glucosamine 1-phosphate => UDP-N-acetyl-alpha-D-glucosamine. UTP + N-Acetyl-alpha-D-glucosamine 1-phosphate <=> Diphosphate + UDP-N-acetyl-alpha-D-glucosamine (R00416, EC 2.7.7.23). Catalysed by bifunctional UDP-N-acetylglucosamine pyrophosphorylase / glucosamine-1-phosphate N-acetyltransferase: glmU.
(5) UDP-N-acetyl-alpha-D-glucosamine => UDP-N-acetyl-3-(1-carboxyvinyl)-D-glucosamine. Phosphoenolpyruvate + UDP-N-acetyl-alpha-D-glucosamine <=> UDP-N-acetyl-3-(1-carboxyvinyl)-D-glucosamine + Orthophosphate (R00660, EC 2.5.1.7). Catalysed by UDP-N-acetylglucosamine 1-carboxyvinyltransferase: BTF1_24815, BTF1_25075.
(6) UDP-N-acetyl-3-(1-carboxyvinyl)-D-glucosamine => UDP-N-acetylmuramate. UDP-N-acetylmuramate + NAD+ <=> UDP-N-acetyl-3-(1-carboxyvinyl)-D-glucosamine + NADH + H+ (R03191, EC 1.3.1.98). Catalysed by UDP-N-acetylmuramate dehydrogenase: murB (BTF1_17845), BTF1_23885. Alternatively: UDP-N-acetylmuramate + NADP+ <=> UDP-N-acetyl-3-(1-carboxyvinyl)-D-glucosamine + NADPH + H+ (R03192, EC 1.3.1.98). Catalysed by UDP-N-acetylmuramate dehydrogenase: murB, BTF1_23885.

[dTDP-L-Rha biosynthesis, Glc-1P => dTDP-L-Rha (module M00793, complete in this genome)]
(1) D-Glucose 1-phosphate => dTDP-glucose. dTTP + D-Glucose 1-phosphate <=> Diphosphate + dTDP-glucose (R02328, EC 2.7.7.24). Catalysed by glucose-1-phosphate thymidylyltransferase: BTF1_03810.
(2) dTDP-glucose => dTDP-4-oxo-6-deoxy-D-glucose. dTDP-glucose <=> dTDP-4-oxo-6-deoxy-D-glucose + H2O (R06513, EC 4.2.1.46). Catalysed by dTDP-glucose 4,6-dehydratase: BTF1_03820.
(3) dTDP-4-oxo-6-deoxy-D-glucose <=> dTDP-4-dehydro-beta-L-rhamnose (R06514, EC 5.1.3.13). Catalysed by dTDP-4-dehydrorhamnose 3,5-epimerase: BTF1_03815.
(4) dTDP-4-dehydro-beta-L-rhamnose => dTDP-L-rhamnose. dTDP-L-rhamnose + NADP+ <=> dTDP-4-dehydro-beta-L-rhamnose + NADPH + H+ (R02777, EC 1.1.1.133). Catalysed by dTDP-4-dehydrorhamnose reductase: BTF1_03825.

[UDP-Glc biosynthesis, Glc => UDP-Glc (module M00549, complete in this genome)]
(1) alpha-D-Glucose => alpha-D-Glucose 6-phosphate. ATP + alpha-D-Glucose <=> ADP + alpha-D-Glucose 6-phosphate (R01786, EC 2.7.1.2). Catalysed by glucokinase: BTF1_19690.
(2) alpha-D-Glucose 6-phosphate => D-Glucose 1-phosphate. D-Glucose 1-phosphate <=> alpha-D-Glucose 6-phosphate (R00959, EC 5.4.2.2). Catalysed by phosphoglucomutase: BTF1_23125.
(3) D-Glucose 1-phosphate => UDP-glucose. UTP + D-Glucose 1-phosphate <=> Diphosphate + UDP-glucose (R00289, EC 2.7.7.9). Catalysed by UTP--glucose-1-phosphate uridylyltransferase: BTF1_23120, BTF1_24745.

[GDP-D-Rha4N biosynthesis, Fru-6P => GDP-D-Rha4N (module M01006, partly present)]
(1) D-Fructose 6-phosphate <=> D-Mannose 6-phosphate. Reaction R00772. No gene is listed for this step.
(2) D-Mannose 6-phosphate <=> D-Mannose 1-phosphate (R01818, EC 5.4.2.8). Catalysed by mannose-1-phosphate guanylyltransferase / phosphomannomutase: BTF1_19710.
(3) D-Mannose 1-phosphate => GDP-mannose. GTP + D-Mannose 1-phosphate <=> Diphosphate + GDP-mannose (R00885, EC 2.7.7.13). Catalysed by mannose-1-phosphate guanylyltransferase / phosphomannomutase: BTF1_19710.
(4) GDP-mannose => GDP-4-dehydro-6-deoxy-D-mannose. Reaction R00888. No gene is listed for this step.
(5) GDP-4-dehydro-6-deoxy-D-mannose => GDP-4-amino-4,6-dideoxy-alpha-D-mannose. GDP-4-amino-4,6-dideoxy-alpha-D-mannose + 2-Oxoglutarate <=> GDP-4-dehydro-6-deoxy-D-mannose + L-Glutamate (R10460, EC 2.6.1.102). Catalysed by perosamine synthetase: BTF1_09720, BTF1_14880.

[CDP-Abe biosynthesis, Glc-1P => CDP-Abe (module M01030, partly present)]
(1) D-Glucose 1-phosphate => CDP-glucose. CTP + D-Glucose 1-phosphate <=> Diphosphate + CDP-glucose (R00956, EC 2.7.7.33). Catalysed by glucose-1-phosphate cytidylyltransferase: BTF1_14955.
(2) CDP-glucose => CDP-4-dehydro-6-deoxy-D-glucose. CDP-glucose <=> CDP-4-dehydro-6-deoxy-D-glucose + H2O (R02426, EC 4.2.1.45). Catalysed by CDP-glucose 4,6-dehydratase: BTF1_14970.
(3) CDP-4-dehydro-6-deoxy-D-glucose => CDP-4-dehydro-3,6-dideoxy-D-glucose. Reaction R03391 or R03392. No gene is listed for this step.
(4) CDP-4-dehydro-3,6-dideoxy-D-glucose => CDP-abequose. Reaction R08711. No gene is listed for this step.

[Further reactions]
  UDP-N-acetyl-alpha-D-glucosamine => UDP-2-acetamido-2,6-dideoxy-beta-L-arabino-hexos-4-ulose. UDP-N-acetyl-alpha-D-glucosamine <=> UDP-2-acetamido-2,6-dideoxy-beta-L-arabino-hexos-4-ulose + H2O (R09697, EC 4.2.1.115). Catalysed by UDP-N-acetylglucosamine 4,6-dehydratase: BTF1_16815.
  UDP-2,4-bis(acetamido)-2,4,6-trideoxy-beta-L-altropyranose => 2,4-Bis(acetamido)-2,4,6-trideoxy-beta-L-altropyranose. UDP-2,4-bis(acetamido)-2,4,6-trideoxy-beta-L-altropyranose + H2O <=> 2,4-Bis(acetamido)-2,4,6-trideoxy-beta-L-altropyranose + UDP (R09834, EC 3.6.1.57). Catalysed by UDP-2,4-diacetamido-2,4,6-trideoxy-beta-L-altropyranose hydrolase: BTF1_14870.
  UDP-N-acetyl-alpha-D-glucosamine => UDP-N-acetyl-2-amino-2-deoxy-D-glucuronate. UDP-N-acetyl-alpha-D-glucosamine + 2 NAD+ + H2O <=> UDP-N-acetyl-2-amino-2-deoxy-D-glucuronate + 2 NADH + 2 H+ (R00421, EC 1.1.1.136). Catalysed by UDP-N-acetyl-D-glucosamine dehydrogenase: BTF1_00245, BTF1_09705.
  1,6-Anhydro-N-acetyl-beta-muramate => N-Acetylmuramic acid 6-phosphate. ATP + 1,6-Anhydro-N-acetyl-beta-muramate + H2O <=> ADP + N-Acetylmuramic acid 6-phosphate (R12755, EC 2.7.1.170). Catalysed by anhydro-N-acetylmuramic acid kinase: anmK (BTF1_09435).
  UDP-glucose => UDP-glucuronate. UDP-glucose + H2O + 2 NAD+ <=> UDP-glucuronate + 2 NADH + 2 H+ (R00286, EC 1.1.1.22). Catalysed by UDPglucose 6-dehydrogenase: BTF1_24380, BTF1_24715.
  UDP-2-acetamido-4-dehydro-2,6-dideoxyglucose => UDP-2-acetamido-2,6-dideoxy-alpha-D-glucose. UDP-2-acetamido-4-dehydro-2,6-dideoxyglucose + NADPH + H+ <=> UDP-2-acetamido-2,6-dideoxy-alpha-D-glucose + NADP+ (R12556, EC 1.1.1.-). Catalysed by UDP-4-keto-6-deoxy-GlcNAc-4-reductase: BTF1_16810.
  UDP-N-acetyl-alpha-D-glucosamine <=> UDP-N-acetyl-D-mannosamine (R00420, EC 5.1.3.14). Catalysed by UDP-N-acetylglucosamine 2-epimerase (non-hydrolysing): BTF1_24375.
  UDP-glucose <=> UDP-alpha-D-galactose (R00291, EC 5.1.3.2). Catalysed by UDP-glucose 4-epimerase: BTF1_00250, BTF1_09715, BTF1_14885, BTF1_24710, BTF1_25745.
  D-Glucose 1-phosphate => ADP-glucose. ATP + D-Glucose 1-phosphate <=> Diphosphate + ADP-glucose (R00948, EC 2.7.7.27). Catalysed by glucose-1-phosphate adenylyltransferase: BTF1_22965, glgC (BTF1_22970).
  alpha-D-Glucose 6-phosphate <=> D-Fructose 6-phosphate (R13199, EC 5.3.1.9). Catalysed by glucose-6-phosphate isomerase: pgi (BTF1_23020).

[Modules complete in this genome]
  UDP-Glc biosynthesis, Glc => UDP-Glc (M00549)
  dTDP-L-Rha biosynthesis, Glc-1P => dTDP-L-Rha (M00793)
  UDP-GlcNAc biosynthesis, prokaryotes, Fru-6P => UDP-GlcNAc (M00909)
  UDP-MurNAc biosynthesis, Fru-6P => UDP-MurNAc (M00995)
  UDP-QuiNAc biosynthesis, UDP-GlcNAc => UDP-QuiNAc (M01009)
  UDP-XylNAc biosynthesis, UDP-GlcNAc => UDP-XylNAc (M01005)
